A KEGG organism pathway
Organism: Phaeobacter gallaeciensis DSM 26640 (Prokaryotes > Bacteria > Alphaproteobacteria > Phaeobacter) (part 1 of 2)
Genes are placed on KEGG's reference pathway by orthology. The organism may not use every step.

Reaction sequence 1
Step 1: Acetyl-CoA <=> Acetoacetyl-CoA. 2 Acetyl-CoA <=> CoA + Acetoacetyl-CoA (R00238, EC 2.3.1.16, 2.3.1.9). Catalysed by acetyl-CoA C-acetyltransferase: Gal_02202, Gal_03090, Gal_03162, Gal_03377, Gal_03502.
Step 2: Acetoacetyl-CoA <=> (R)-3-Hydroxybutanoyl-CoA. (R)-3-Hydroxybutanoyl-CoA + NADP+ <=> Acetoacetyl-CoA + NADPH + H+ (R01977, EC 1.1.1.36). Catalysed by acetoacetyl-CoA reductase: Gal_03163.
Step 3: (R)-3-Hydroxybutanoyl-CoA <=> Crotonoyl-CoA. (R)-3-Hydroxybutanoyl-CoA <=> Crotonoyl-CoA + H2O (R03027, EC 4.2.1.55). Catalysed by 3-hydroxybutyryl-CoA dehydratase: Gal_00894.
Step 4: Crotonoyl-CoA <=> (2S)-Ethylmalonyl-CoA. (2S)-Ethylmalonyl-CoA + NADP+ <=> Crotonoyl-CoA + CO2 + NADPH + H+ (R09291, EC 1.3.1.85). Catalysed by crotonyl-CoA carboxylase/reductase: Gal_03115.
Step 5: (2S)-Ethylmalonyl-CoA <=> (2R)-Ethylmalonyl-CoA (R09979, EC 5.1.99.1). Catalysed by methylmalonyl-CoA/ethylmalonyl-CoA epimerase: Gal_00944.
Step 6: (2R)-Ethylmalonyl-CoA <=> (2S)-Methylsuccinyl-CoA (R09292, EC 5.4.99.63). Catalysed by ethylmalonyl-CoA mutase: Gal_03117.
Step 7: (2S)-Methylsuccinyl-CoA <=> 2-Methylfumaryl-CoA. (2S)-Methylsuccinyl-CoA + Electron-transferring flavoprotein <=> 2-Methylfumaryl-CoA + Reduced electron-transferring flavoprotein (R09293, EC 1.3.8.12). Catalysed by (2S)-methylsuccinyl-CoA dehydrogenase: Gal_00245.
Step 8: 2-Methylfumaryl-CoA <=> L-erythro-3-Methylmalyl-CoA. L-erythro-3-Methylmalyl-CoA <=> 2-Methylfumaryl-CoA + H2O (R05076, EC 4.2.1.148). Catalysed by 2-methylfumaryl-CoA hydratase: Gal_03131.
Step 9: L-erythro-3-Methylmalyl-CoA <=> Propanoyl-CoA + Glyoxylate. Propanoyl-CoA + Glyoxylate <=> L-erythro-3-Methylmalyl-CoA (R00934, EC 4.1.3.24). Catalysed by malyl-CoA/(S)-citramalyl-CoA lyase: Gal_00369.
Step 10: Glyoxylate <=> L-Malyl-CoA. L-Malyl-CoA <=> Acetyl-CoA + Glyoxylate (R00473, EC 4.1.3.24). Catalysed by malyl-CoA/(S)-citramalyl-CoA lyase: Gal_00369.
Step 11: L-Malyl-CoA <=> (S)-Malate. L-Malyl-CoA + H2O <=> (S)-Malate + CoA (R10612, EC 3.1.2.30). Catalysed by (3S)-malyl-CoA thioesterase: Gal_03134.
Step 12: From the product of step 9: Propanoyl-CoA <=> (S)-Methylmalonyl-CoA. ATP + Propanoyl-CoA + HCO3- <=> ADP + Orthophosphate + (S)-Methylmalonyl-CoA (R01859, EC 6.4.1.3). Catalysed by propionyl-CoA carboxylase alpha subunit: Gal_01245; propionyl-CoA carboxylase beta subunit: Gal_01240.
Step 13: (S)-Methylmalonyl-CoA <=> (R)-Methylmalonyl-CoA. (R)-Methylmalonyl-CoA <=> (S)-Methylmalonyl-CoA (R02765, EC 5.1.99.1). Catalysed by methylmalonyl-CoA/ethylmalonyl-CoA epimerase: Gal_00944.
Step 14: (R)-Methylmalonyl-CoA <=> Succinyl-CoA (R00833, EC 5.4.99.2). Catalysed by methylmalonyl-CoA mutase: Gal_01249.

Reaction sequence 2
Step 1: D-Fructose 6-phosphate + D-Glyceraldehyde 3-phosphate <=> D-Erythrose 4-phosphate + D-Xylulose 5-phosphate (R01067, EC 2.2.1.1). Catalysed by transketolase: Gal_01623.
Step 2: D-Erythrose 4-phosphate + D-Fructose 6-phosphate <=> Sedoheptulose 7-phosphate + D-Glyceraldehyde 3-phosphate. Sedoheptulose 7-phosphate + D-Glyceraldehyde 3-phosphate <=> D-Erythrose 4-phosphate + D-Fructose 6-phosphate (R08575, EC 2.2.1.2). Catalysed by transaldolase: Gal_02928.
Step 3: Sedoheptulose 7-phosphate + D-Glyceraldehyde 3-phosphate <=> D-Ribose 5-phosphate + D-Xylulose 5-phosphate (R01641, EC 2.2.1.1). Catalysed by transketolase: Gal_01623.
Step 4: D-Xylulose 5-phosphate <=> D-Ribulose 5-phosphate. D-Ribulose 5-phosphate <=> D-Xylulose 5-phosphate (R01529, EC 5.1.3.1). Catalysed by ribulose-phosphate 3-epimerase: Gal_03085.
Step 5: D-Ribulose 5-phosphate <=> D-Ribose 5-phosphate. D-Ribose 5-phosphate <=> D-Ribulose 5-phosphate (R01056, EC 5.3.1.6). Catalysed by ribose 5-phosphate isomerase A: Gal_01015; ribose 5-phosphate isomerase B: Gal_02419.

Reaction sequence 3
Step 1: beta-D-Glucose 6-phosphate <=> D-Glucono-1,5-lactone 6-phosphate. beta-D-Glucose 6-phosphate + NADP+ <=> D-Glucono-1,5-lactone 6-phosphate + NADPH + H+ (R02736, EC 1.1.1.363, 1.1.1.49). Catalysed by glucose-6-phosphate 1-dehydrogenase: Gal_00627, Gal_01886.
Step 2: D-Glucono-1,5-lactone 6-phosphate <=> 6-Phospho-D-gluconate. D-Glucono-1,5-lactone 6-phosphate + H2O <=> 6-Phospho-D-gluconate (R02035, EC 3.1.1.31). Catalysed by 6-phosphogluconolactonase: Gal_01885.
Step 3: 6-Phospho-D-gluconate <=> 2-Dehydro-3-deoxy-6-phospho-D-gluconate. 6-Phospho-D-gluconate <=> 2-Dehydro-3-deoxy-6-phospho-D-gluconate + H2O (R02036, EC 4.2.1.12). Catalysed by phosphogluconate dehydratase: Gal_00626.
Step 4: 2-Dehydro-3-deoxy-6-phospho-D-gluconate <=> D-Glyceraldehyde 3-phosphate + Pyruvate (R05605, EC 4.1.2.14). Catalysed by 2-dehydro-3-deoxyphosphogluconate aldolase / (4S)-4-hydroxy-2-oxoglutarate aldolase: Gal_00625.

Reaction sequence 4
Step 1: Acetyl-CoA <=> Acetyl phosphate. Acetyl-CoA + Orthophosphate <=> CoA + Acetyl phosphate (R00230, EC 2.3.1.8). Catalysed by phosphate acetyltransferase: Gal_00543.
Step 2: Acetyl phosphate <=> Acetate. ATP + Acetate <=> ADP + Acetyl phosphate (R00315, EC 2.7.2.1). Catalysed by acetate kinase: Gal_00544.

Reaction sequence 5
Step 1: (S)-Malate <=> Pyruvate + CO2. (S)-Malate + NADP+ <=> Pyruvate + CO2 + NADPH + H+ (R00216, EC 1.1.1.40). Catalysed by malate dehydrogenase (oxaloacetate-decarboxylating)(NADP+): Gal_02214, Gal_03567.
Step 2: Pyruvate <=> Phosphoenolpyruvate. ATP + Pyruvate + Orthophosphate <=> AMP + Phosphoenolpyruvate + Diphosphate (R00206, EC 2.7.9.1). Catalysed by pyruvate, orthophosphate dikinase: Gal_02853.

Reaction sequence 6 (genes listed for only part of it)
Step 1: Acetyl-CoA <=> Malonyl-CoA. ATP + Acetyl-CoA + HCO3- <=> ADP + Orthophosphate + Malonyl-CoA (R00742, EC 6.4.1.2). Catalysed by acetyl-CoA carboxylase, biotin carboxylase subunit: Gal_02145; acetyl-CoA carboxylase carboxyl transferase subunit alpha: Gal_00364; acetyl-CoA carboxylase carboxyl transferase subunit beta: Gal_00079; acetyl-CoA carboxylase biotin carboxyl carrier protein: Gal_02144.
Step 2: Malonyl-CoA <=> 3-Oxopropanoate. Reaction R00740. No gene is listed for this step.
Step 3: 3-Oxopropanoate <=> 3-Hydroxypropanoate. Reaction R09289. No gene is listed for this step.
Step 4: 3-Hydroxypropanoate <=> 3-Hydroxypropionyl-CoA. Reaction R09286. No gene is listed for this step.
Step 5: 3-Hydroxypropionyl-CoA <=> Propenoyl-CoA. 3-Hydroxypropionyl-CoA <=> Propenoyl-CoA + H2O (R03045, EC 4.2.1.17). Catalysed by 3-hydroxyacyl-CoA dehydrogenase / enoyl-CoA hydratase / 3-hydroxybutyryl-CoA epimerase: Gal_02203.
Step 6: Propenoyl-CoA <=> Propanoyl-CoA. Propanoyl-CoA + NADP+ <=> Propenoyl-CoA + NADPH + H+ (R00919, EC 1.3.1.-). Catalysed by acrylyl-CoA reductase (NADPH): Gal_02016.
Step 7: Propanoyl-CoA <=> (S)-Methylmalonyl-CoA. Reaction R01859 (Gal_01245, Gal_01240), as in step 12 of reaction sequence 1.
Step 8: (S)-Methylmalonyl-CoA <=> (R)-Methylmalonyl-CoA. Reaction R02765 (Gal_00944), as in step 13 of reaction sequence 1.
Step 9: (R)-Methylmalonyl-CoA <=> Succinyl-CoA. Reaction R00833 (Gal_01249), as in step 14 of reaction sequence 1.
Step 10: Succinyl-CoA <=> Succinate. Reaction R00406. No gene is listed for this step.
Step 11: Succinate <=> Fumarate. Quinone + Succinate <=> Hydroquinone + Fumarate (R02164, EC 1.3.5.1). Catalysed by succinate dehydrogenase flavoprotein subunit: Gal_03126; succinate dehydrogenase iron-sulfur subunit: Gal_03123; succinate dehydrogenase cytochrome b subunit: Gal_03128; succinate dehydrogenase membrane anchor subunit: Gal_03127.
Step 12: Fumarate <=> (S)-Malate. (S)-Malate <=> Fumarate + H2O (R01082, EC 4.2.1.2). Catalysed by fumarate hydratase, class II: Gal_02051.
Step 13: (S)-Malate <=> L-Malyl-CoA. Reaction R00406. No gene is listed for this step.
Step 14: L-Malyl-CoA <=> Acetyl-CoA + Glyoxylate. Reaction R00473 (Gal_00369), as in step 10 of reaction sequence 1.
Step 15: From the product of step 6: Propanoyl-CoA <=> L-erythro-3-Methylmalyl-CoA. Reaction R00934 (Gal_00369), as in step 9 of reaction sequence 1.
Step 16: L-erythro-3-Methylmalyl-CoA <=> 2-Methylfumaryl-CoA. Reaction R05076 (Gal_03131), as in step 8 of reaction sequence 1.
Step 17: 2-Methylfumaryl-CoA <=> 3-Methylfumaryl-CoA. Reaction R09283. No gene is listed for this step.
Step 18: 3-Methylfumaryl-CoA <=> (3S)-Citramalyl-CoA. Reaction R09282. No gene is listed for this step.
Step 19: (3S)-Citramalyl-CoA <=> Acetyl-CoA + Pyruvate (R00237, EC 4.1.3.25). Catalysed by malyl-CoA/(S)-citramalyl-CoA lyase: Gal_00369.

Reaction sequence 7 (genes listed for only part of it)
Step 1: CO2 + D-Ribulose 1,5-bisphosphate <=> 3-Phospho-D-glycerate. Reaction R00024. No gene is listed for this step.
Step 2: 3-Phospho-D-glycerate <=> 3-Phospho-D-glyceroyl phosphate. ATP + 3-Phospho-D-glycerate <=> ADP + 3-Phospho-D-glyceroyl phosphate (R01512, EC 2.7.2.3). Catalysed by phosphoglycerate kinase: Gal_01571.
Step 3: 3-Phospho-D-glyceroyl phosphate <=> D-Glyceraldehyde 3-phosphate. D-Glyceraldehyde 3-phosphate + Orthophosphate + NAD+ <=> 3-Phospho-D-glyceroyl phosphate + NADH + H+ (R01061, EC 1.2.1.12). Catalysed by glyceraldehyde 3-phosphate dehydrogenase (phosphorylating): Gal_00678, Gal_01599, Gal_02956.
Step 4: D-Glyceraldehyde 3-phosphate <=> Glycerone phosphate (R01015, EC 5.3.1.1). Catalysed by triosephosphate isomerase (TIM): Gal_01338.
Step 5: D-Glyceraldehyde 3-phosphate + Glycerone phosphate <=> D-Fructose 1,6-bisphosphate. D-Fructose 1,6-bisphosphate <=> Glycerone phosphate + D-Glyceraldehyde 3-phosphate (R01068, EC 4.1.2.13). Catalysed by fructose-bisphosphate aldolase, class I: Gal_01000; fructose-bisphosphate aldolase, class II: Gal_02770.
Step 6: D-Fructose 1,6-bisphosphate <=> D-Fructose 6-phosphate. D-Fructose 1,6-bisphosphate + H2O <=> D-Fructose 6-phosphate + Orthophosphate (R00762, EC 3.1.3.11). Catalysed by fructose-1,6-bisphosphatase II / sedoheptulose-1,7-bisphosphatase: Gal_02627.
Step 7: D-Fructose 6-phosphate + D-Glyceraldehyde 3-phosphate <=> D-Erythrose 4-phosphate + D-Xylulose 5-phosphate. Reaction R01067 (Gal_01623), as in step 1 of reaction sequence 2.
Step 8: D-Erythrose 4-phosphate + Glycerone phosphate <=> Sedoheptulose 1,7-bisphosphate. Sedoheptulose 1,7-bisphosphate <=> Glycerone phosphate + D-Erythrose 4-phosphate (R01829, EC 4.1.2.13). Catalysed by fructose-bisphosphate aldolase, class I: Gal_01000; fructose-bisphosphate aldolase, class II: Gal_02770.
Step 9: From the product of step 7: D-Erythrose 4-phosphate + D-Fructose 6-phosphate <=> Sedoheptulose 7-phosphate + D-Glyceraldehyde 3-phosphate. Reaction R08575 (Gal_02928), as in step 2 of reaction sequence 2.
Step 10: From the product of step 8: Sedoheptulose 1,7-bisphosphate <=> Sedoheptulose 7-phosphate. Sedoheptulose 1,7-bisphosphate + H2O <=> Sedoheptulose 7-phosphate + Orthophosphate (R01845, EC 3.1.3.11, 3.1.3.37). Catalysed by fructose-1,6-bisphosphatase II / sedoheptulose-1,7-bisphosphatase: Gal_02627.
Step 11: Sedoheptulose 7-phosphate + D-Glyceraldehyde 3-phosphate <=> D-Ribose 5-phosphate + D-Xylulose 5-phosphate. Reaction R01641 (Gal_01623), as in step 3 of reaction sequence 2.
Step 12: D-Ribose 5-phosphate <=> D-Ribulose 5-phosphate. Reaction R01056 (Gal_01015, Gal_02419), as in step 5 of reaction sequence 2.
Step 13: From the product of step 11: D-Xylulose 5-phosphate <=> D-Ribulose 5-phosphate. Reaction R01529 (Gal_03085), as in step 4 of reaction sequence 2.
Step 14: D-Ribulose 5-phosphate <=> D-Ribulose 1,5-bisphosphate. Reaction R01523. No gene is listed for this step.

Reaction sequence 8 (genes listed for only part of it)
Step 1: Oxaloacetate + Acetyl-CoA <=> Citrate. Citrate + CoA <=> Acetyl-CoA + H2O + Oxaloacetate (R00351, EC 2.3.3.1, 2.3.3.5). Catalysed by citrate synthase: Gal_00542, Gal_01646.
Step 2: Citrate <=> cis-Aconitate. Citrate <=> cis-Aconitate + H2O (R01325, EC 4.2.1.3). Catalysed by aconitate hydratase: Gal_01510.
Step 3: cis-Aconitate <=> Isocitrate. Isocitrate <=> cis-Aconitate + H2O (R01900, EC 4.2.1.3). Catalysed by aconitate hydratase: Gal_01510.
Step 4: Isocitrate <=> Oxalosuccinate. Isocitrate + NADP+ <=> Oxalosuccinate + NADPH + H+ (R01899, EC 1.1.1.42). Catalysed by isocitrate dehydrogenase: Gal_00590.
Step 5: Oxalosuccinate <=> 2-Oxoglutarate. Oxalosuccinate <=> 2-Oxoglutarate + CO2 (R00268, EC 1.1.1.42). Catalysed by isocitrate dehydrogenase: Gal_00590.
Step 6: 2-Oxoglutarate <=> L-Glutamate. L-Glutamate + NADP+ + H2O <=> 2-Oxoglutarate + Ammonia + NADPH + H+ (R00248, EC 1.4.1.13, 1.4.1.3). Catalysed by glutamate dehydrogenase (NAD(P)+): Gal_02618; glutamate synthase (NADPH) large chain: Gal_03678; glutamate synthase (NADPH) small chain: Gal_03677.
Step 7: L-Glutamate <=> L-threo-3-Methylaspartate. Reaction R00262. No gene is listed for this step.
Step 8: L-threo-3-Methylaspartate <=> Mesaconate. Reaction R03696. No gene is listed for this step.
Step 9: Mesaconate <=> 2-Methylfumaryl-CoA. Reaction R10904. No gene is listed for this step.
Step 10: 2-Methylfumaryl-CoA <=> L-erythro-3-Methylmalyl-CoA. Reaction R05076 (Gal_03131), as in step 8 of reaction sequence 1.
Step 11: L-erythro-3-Methylmalyl-CoA <=> Glyoxylate. Reaction R00934 (Gal_00369), as in step 9 of reaction sequence 1.
Step 12: Glyoxylate + Acetyl-CoA <=> L-Malyl-CoA. Reaction R00473 (Gal_00369), as in step 10 of reaction sequence 1.
Step 13: L-Malyl-CoA <=> (S)-Malate. Reaction R10612 (Gal_03134), as in step 11 of reaction sequence 1.
Step 14: (S)-Malate <=> Oxaloacetate. (S)-Malate + NAD+ <=> Oxaloacetate + NADH + H+ (R00342, EC 1.1.1.37). Catalysed by malate dehydrogenase: Gal_03137.

Reaction sequence 9 (genes listed for only part of it)
Step 1: beta-D-Glucose 6-phosphate <=> D-Glucono-1,5-lactone 6-phosphate. Reaction R02736 (Gal_00627, Gal_01886), as in step 1 of reaction sequence 3. Alternatively: beta-D-Glucose 6-phosphate + NAD+ <=> D-Glucono-1,5-lactone 6-phosphate + NADH + H+ (R10907, EC 1.1.1.363). Catalysed by glucose-6-phosphate 1-dehydrogenase: Gal_00627, Gal_01886.
Step 2: D-Glucono-1,5-lactone 6-phosphate <=> 6-Phospho-D-gluconate. Reaction R02035 (Gal_01885), as in step 2 of reaction sequence 3.
Step 3: 6-Phospho-D-gluconate <=> D-Ribulose 5-phosphate. Reaction R01528 or R10221. No gene is listed for this step.
Step 4: D-Ribulose 5-phosphate <=> D-Xylulose 5-phosphate. Reaction R01529 (Gal_03085), as in step 4 of reaction sequence 2.
Step 5: From the product of step 3: D-Ribulose 5-phosphate <=> D-Ribose 5-phosphate. Reaction R01056 (Gal_01015, Gal_02419), as in step 5 of reaction sequence 2.
Step 6: D-Ribose 5-phosphate + D-Xylulose 5-phosphate <=> Sedoheptulose 7-phosphate + D-Glyceraldehyde 3-phosphate. Reaction R01641 (Gal_01623), as in step 3 of reaction sequence 2.
Step 7: Sedoheptulose 7-phosphate + D-Glyceraldehyde 3-phosphate <=> D-Erythrose 4-phosphate + D-Fructose 6-phosphate. Reaction R08575 (Gal_02928), as in step 2 of reaction sequence 2.
Step 8: D-Erythrose 4-phosphate + D-Xylulose 5-phosphate <=> D-Fructose 6-phosphate + D-Glyceraldehyde 3-phosphate. Reaction R01067 (Gal_01623), as in step 1 of reaction sequence 2.
Step 9: D-Fructose 6-phosphate <=> alpha-D-Glucose 6-phosphate. alpha-D-Glucose 6-phosphate <=> D-Fructose 6-phosphate (R13199, EC 5.3.1.9). Catalysed by glucose-6-phosphate isomerase: Gal_00628.
Step 10: alpha-D-Glucose 6-phosphate <=> beta-D-Glucose 6-phosphate (R02739, EC 5.3.1.9). Catalysed by glucose-6-phosphate isomerase: Gal_00628.

Reaction sequence 10 (genes listed for only part of it)
Step 1: Acetyl-CoA <=> Pyruvate. Reaction R01196 or R10866. No gene is listed for this step.
Step 2: Pyruvate <=> Phosphoenolpyruvate. Reaction R00206 (Gal_02853), as in step 2 of reaction sequence 5.
Step 3: Phosphoenolpyruvate <=> Oxaloacetate. Reaction R00345. No gene is listed for this step.
Alternative to steps 2-3: Pyruvate <=> Oxaloacetate. ATP + Pyruvate + HCO3- <=> ADP + Orthophosphate + Oxaloacetate (R00344, EC 6.4.1.1). Catalysed by pyruvate carboxylase: Gal_02549.
Step 4: Oxaloacetate <=> (S)-Malate. Reaction R00342 (Gal_03137), as in step 14 of reaction sequence 8.
Step 5: (S)-Malate <=> Fumarate. Reaction R01082 (Gal_02051), as in step 12 of reaction sequence 6.
Step 6: Fumarate <=> Succinate. Reaction R02164 (Gal_03126, Gal_03123, Gal_03128, Gal_03127), as in step 11 of reaction sequence 6.
Step 7: Succinate <=> Succinyl-CoA. ATP + Succinate + CoA <=> ADP + Orthophosphate + Succinyl-CoA (R00405, EC 6.2.1.5). Catalysed by succinyl-CoA synthetase alpha subunit: Gal_03141; succinyl-CoA synthetase beta subunit: Gal_03139.
Step 8: Succinyl-CoA <=> 2-Oxoglutarate. Reaction R01197. No gene is listed for this step.
Step 9: 2-Oxoglutarate <=> Isocitrate. Isocitrate + NADP+ <=> 2-Oxoglutarate + CO2 + NADPH + H+ (R00267, EC 1.1.1.42). Catalysed by isocitrate dehydrogenase: Gal_00590.
Step 10: Isocitrate <=> cis-Aconitate. Reaction R01900 (Gal_01510), as in step 3 of reaction sequence 8.
Step 11: cis-Aconitate <=> Citrate. Reaction R01325 (Gal_01510), as in step 2 of reaction sequence 8.
Step 12: Citrate <=> (3S)-Citryl-CoA. Reaction R01322. No gene is listed for this step.
Step 13: (3S)-Citryl-CoA <=> Oxaloacetate + Acetyl-CoA. Reaction R00354. No gene is listed for this step.

Reaction sequence 11
Step 1: Phenylacetic acid <=> Phenylacetyl-CoA. ATP + Phenylacetic acid + CoA <=> AMP + Diphosphate + Phenylacetyl-CoA (R02539, EC 6.2.1.30). Catalysed by phenylacetate-CoA ligase: Gal_00749.
Step 2: Phenylacetyl-CoA <=> 2-(1,2-Epoxy-1,2-dihydrophenyl)acetyl-CoA. Phenylacetyl-CoA + Oxygen + NADPH + H+ <=> 2-(1,2-Epoxy-1,2-dihydrophenyl)acetyl-CoA + H2O + NADP+ (R09838, EC 1.14.13.149). Catalysed by ring-1,2-phenylacetyl-CoA epoxidase subunit PaaA: Gal_03094, Gal_03099; ring-1,2-phenylacetyl-CoA epoxidase subunit PaaB: Gal_03095; ring-1,2-phenylacetyl-CoA epoxidase subunit PaaC: Gal_03096; ring-1,2-phenylacetyl-CoA epoxidase subunit PaaD: Gal_03097; ring-1,2-phenylacetyl-CoA epoxidase subunit PaaE: Gal_03098.
Step 3: 2-(1,2-Epoxy-1,2-dihydrophenyl)acetyl-CoA <=> 2-Oxepin-2(3H)-ylideneacetyl-CoA (R09837, EC 5.3.3.18). Catalysed by 2-(1,2-epoxy-1,2-dihydrophenyl)acetyl-CoA isomerase: Gal_00747, Gal_01644.
Step 4: 2-Oxepin-2(3H)-ylideneacetyl-CoA <=> 3-Oxo-5,6-dehydrosuberyl-CoA semialdehyde. 2-Oxepin-2(3H)-ylideneacetyl-CoA + H2O <=> 3-Oxo-5,6-dehydrosuberyl-CoA semialdehyde (R09836, EC 3.3.2.12). Catalysed by oxepin-CoA hydrolase / 3-oxo-5,6-dehydrosuberyl-CoA semialdehyde dehydrogenase: Gal_00746, Gal_03801.
Step 5: 3-Oxo-5,6-dehydrosuberyl-CoA semialdehyde <=> 3-Oxo-5,6-dehydrosuberyl-CoA. 3-Oxo-5,6-dehydrosuberyl-CoA semialdehyde + NADP+ + H2O <=> 3-Oxo-5,6-dehydrosuberyl-CoA + NADPH + H+ (R09820, EC 1.2.1.91). Catalysed by oxepin-CoA hydrolase / 3-oxo-5,6-dehydrosuberyl-CoA semialdehyde dehydrogenase: Gal_00746, Gal_03801.
Step 6: 3-Oxo-5,6-dehydrosuberyl-CoA <=> 5-Carboxy-2-pentenoyl-CoA. 3-Oxo-5,6-dehydrosuberyl-CoA + CoA <=> 5-Carboxy-2-pentenoyl-CoA + Acetyl-CoA (R09839, EC 2.3.1.223). Catalysed by 2-(1,2-epoxy-1,2-dihydrophenyl)acetyl-CoA isomerase: Gal_00747, Gal_01644.
Step 7: 5-Carboxy-2-pentenoyl-CoA <=> (3S)-3-Hydroxyadipyl-CoA. 5-Carboxy-2-pentenoyl-CoA + H2O <=> (3S)-3-Hydroxyadipyl-CoA (R06942, EC 4.2.1.17). Catalysed by 3-hydroxyacyl-CoA dehydrogenase / enoyl-CoA hydratase / 3-hydroxybutyryl-CoA epimerase: Gal_02203.
Step 8: (3S)-3-Hydroxyadipyl-CoA <=> 3-Oxoadipyl-CoA. (3S)-3-Hydroxyadipyl-CoA + NAD+ <=> 3-Oxoadipyl-CoA + NADH + H+ (R06941, EC 1.1.1.157, 1.1.1.35). Catalysed by 3-hydroxybutyryl-CoA dehydrogenase: Gal_00256; 3-hydroxyacyl-CoA dehydrogenase / enoyl-CoA hydratase / 3-hydroxybutyryl-CoA epimerase: Gal_02203.
Step 9: 3-Oxoadipyl-CoA <=> Succinyl-CoA. Succinyl-CoA + Acetyl-CoA <=> CoA + 3-Oxoadipyl-CoA (R00829, EC 2.3.1.16, 2.3.1.174). Catalysed by acetyl-CoA acyltransferase: Gal_03090; 3-oxoadipyl-CoA thiolase: Gal_03093.

Reaction sequence 12 (genes listed for only part of it)
Step 1: Glycine <=> L-Serine. 5,10-Methylenetetrahydrofolate + Glycine + H2O <=> Tetrahydrofolate + L-Serine (R00945, EC 2.1.2.1). Catalysed by glycine hydroxymethyltransferase: Gal_00934, Gal_02218.
Step 2: L-Serine <=> Hydroxypyruvate. L-Serine + Glyoxylate <=> Hydroxypyruvate + Glycine (R00588, EC 2.6.1.45). Catalysed by alanine-glyoxylate transaminase / serine-glyoxylate transaminase / serine-pyruvate transaminase: Gal_00997.
Step 3: Hydroxypyruvate <=> D-Glycerate. D-Glycerate + NAD+ <=> Hydroxypyruvate + NADH + H+ (R01388, EC 1.1.1.26, 1.1.1.81). Catalysed by glyoxylate reductase: Gal_00598; glyoxylate/hydroxypyruvate reductase: Gal_00773.
Step 4: D-Glycerate <=> 2-Phospho-D-glycerate. D-Glycerate + ATP <=> 2-Phospho-D-glycerate + ADP (R08572, EC 2.7.1.165). Catalysed by glycerate 2-kinase: Gal_00111.
Step 5: 2-Phospho-D-glycerate <=> Phosphoenolpyruvate. 2-Phospho-D-glycerate <=> Phosphoenolpyruvate + H2O (R00658, EC 4.2.1.11). Catalysed by enolase 1/2/3: Gal_02345.
Step 6: Phosphoenolpyruvate <=> Oxaloacetate. Reaction R00345. No gene is listed for this step.
Step 7: Oxaloacetate <=> (S)-Malate. Reaction R00342 (Gal_03137), as in step 14 of reaction sequence 8.
Step 8: (S)-Malate <=> L-Malyl-CoA. Reaction R01256. No gene is listed for this step.
Step 9: L-Malyl-CoA <=> Glyoxylate. Reaction R00473 (Gal_00369), as in step 10 of reaction sequence 1.
Step 10: Glyoxylate <=> Glycine. Reaction R00588 (Gal_00997), as in step 2 of reaction sequence 12.

Reaction sequence 13 (genes listed for only part of it)
Step 1: Nitrate <=> Nitrite. Reaction R00798. No gene is listed for this step.
Step 2: Nitrite <=> Nitric oxide. Nitric oxide + H2O + Ferricytochrome c <=> Nitrite + Ferrocytochrome c + H+ (R00783, EC 1.7.2.1). Catalysed by nitrite reductase (NO-forming): Gal_03862. Alternatively: Nitric oxide + H2O + Oxidized azurin <=> Nitrite + Reduced azurin + H+ (R00785, EC 1.7.2.1). Catalysed by nitrite reductase (NO-forming): Gal_03862.
Step 3: Nitric oxide <=> Nitrous oxide. 2 Nitric oxide + 2 Ferrocytochrome c + 2 H+ <=> Nitrous oxide + 2 Ferricytochrome c + H2O (R00294, EC 1.7.2.5). Catalysed by nitric oxide reductase subunit C: Gal_03859; nitric oxide reductase subunit B: Gal_03858.
Step 4: Nitrous oxide <=> Nitrogen. Reaction R02804. No gene is listed for this step.

Reaction sequence 14 (genes listed for only part of it)
Step 1: S,S-Dimethyl-beta-propiothetin <=> 3-(Methylthio)propanoate. Reaction R10333. No gene is listed for this step.
Step 2: 3-(Methylthio)propanoate <=> 3-(Methylthio)propanoyl-CoA. ATP + 3-(Methylthio)propanoate + CoA <=> AMP + Diphosphate + 3-(Methylthio)propanoyl-CoA (R10820, EC 6.2.1.44). Catalysed by 3-(methylthio)propionyl---CoA ligase: Gal_02206, Gal_03623.
Step 3: 3-(Methylthio)propanoyl-CoA <=> 3-(Methylthio)acryloyl-CoA. 3-(Methylthio)propanoyl-CoA + Acceptor <=> 3-(Methylthio)acryloyl-CoA + Reduced acceptor (R11130, EC 1.3.99.41). Catalysed by 3-(methylsulfanyl)propanoyl-CoA dehydrogenase: Gal_02198, Gal_03191, Gal_03919.
Step 4: 3-(Methylthio)acryloyl-CoA <=> Methanethiol + Acetaldehyde. 3-(Methylthio)acryloyl-CoA + 2 H2O <=> Acetaldehyde + Methanethiol + CoA + CO2 (R10936, EC 4.2.1.155). Catalysed by (methylthio)acryloyl-CoA hydratase: Gal_03918.

Reaction sequence 15 (genes listed for only part of it)
Step 1: Ectoine <=> N(alpha)-Acetyl-L-2,4-diaminobutyrate. Ectoine + H2O <=> N(alpha)-Acetyl-L-2,4-diaminobutyrate (R09800, EC 3.5.4.44). Catalysed by ectoine hydrolase: Gal_02709.
Step 2: N(alpha)-Acetyl-L-2,4-diaminobutyrate <=> L-2,4-Diaminobutanoate. Reaction R09801. No gene is listed for this step.
Step 3: L-2,4-Diaminobutanoate <=> L-Aspartate 4-semialdehyde. L-Glutamate + L-Aspartate 4-semialdehyde <=> 2-Oxoglutarate + L-2,4-Diaminobutanoate (R06977, EC 2.6.1.76). Catalysed by L-2,4-diaminobutyrate transaminase: Gal_02710.
Step 4: L-Aspartate 4-semialdehyde <=> L-Aspartate. Reaction R09805. No gene is listed for this step.

Further reactions
Crotonoyl-CoA <=> (S)-3-Hydroxybutanoyl-CoA. (S)-3-Hydroxybutanoyl-CoA <=> Crotonoyl-CoA + H2O (R03026, EC 4.2.1.17). Catalysed by 3-hydroxyacyl-CoA dehydrogenase / enoyl-CoA hydratase / 3-hydroxybutyryl-CoA epimerase: Gal_02203.
(S)-3-Hydroxybutanoyl-CoA <=> Acetoacetyl-CoA. (S)-3-Hydroxybutanoyl-CoA + NAD+ <=> Acetoacetyl-CoA + NADH + H+ (R01975, EC 1.1.1.35). Catalysed by 3-hydroxyacyl-CoA dehydrogenase / enoyl-CoA hydratase / 3-hydroxybutyryl-CoA epimerase: Gal_02203; 3-hydroxyacyl-CoA dehydrogenase: Gal_03091.
2-Hydroxymuconate <=> gamma-Oxalocrotonate (R03966, EC 5.3.2.6). Catalysed by 4-oxalocrotonate tautomerase: Gal_03838.
2-Hydroxy-5-methyl-cis,cis-muconate <=> 2-Oxo-5-methyl-cis-muconate (R05389, EC 5.3.2.6). Catalysed by 4-oxalocrotonate tautomerase: Gal_03838.
5-Oxopentanoate <=> Glutarate. 5-Oxopentanoate + NAD+ + H2O <=> Glutarate + NADH + H+ (R02401, EC 1.2.1.20). Catalysed by succinate-semialdehyde dehydrogenase / glutarate-semialdehyde dehydrogenase: Gal_00466, Gal_03777, Gal_04128, Gal_04319.
Glutarate <=> Glutaryl-CoA. Glutarate + Succinyl-CoA <=> Glutaryl-CoA + Succinate (R13035, EC 2.8.3.-). Catalysed by glutaryl-CoA transferase: Gal_00640.
Glutaryl-CoA <=> Crotonoyl-CoA. Glutaryl-CoA + Electron-transferring flavoprotein <=> Crotonoyl-CoA + Reduced electron-transferring flavoprotein + CO2 (R02488, EC 1.3.8.6). Catalysed by glutaryl-CoA dehydrogenase: Gal_01830.
L-Pipecolate <=> (S)-2,3,4,5-Tetrahydropyridine-2-carboxylate. (S)-2,3,4,5-Tetrahydropyridine-2-carboxylate <=> L-Pipecolate (R08414). Catalysed by L-pipecolate oxidase: Gal_03940.
trans-Cinnamate <=> cis-3-(3-Carboxyethenyl)-3,5-cyclohexadiene-1,2-diol. trans-Cinnamate + Oxygen + NADH + H+ <=> cis-3-(3-Carboxyethenyl)-3,5-cyclohexadiene-1,2-diol + NAD+ (R06783, EC 1.14.12.19). Catalysed by 3-phenylpropionate/trans-cinnamate dioxygenase ferredoxin reductase component: Gal_00503.
trans-3-Hydroxycinnamate <=> trans-2,3-Dihydroxycinnamate. trans-3-Hydroxycinnamate + Oxygen + NADH + H+ <=> trans-2,3-Dihydroxycinnamate + H2O + NAD+ (R06787, EC 1.14.13.127). Catalysed by 3-(3-hydroxy-phenyl)propionate hydroxylase: Gal_00174, Gal_04165.
Acetate <=> Acetyl-CoA. ATP + Acetate + CoA <=> AMP + Diphosphate + Acetyl-CoA (R00235, EC 6.2.1.1). Catalysed by acetyl-CoA synthetase: Gal_02110, Gal_02462.
Formate + Tetrahydrofolate <=> 10-Formyltetrahydrofolate. Tetrahydrofolate + Formate + ATP <=> ADP + Orthophosphate + 10-Formyltetrahydrofolate (R00943, EC 6.3.4.3). Catalysed by formate--tetrahydrofolate ligase: Gal_02906.
10-Formyltetrahydrofolate <=> 5,10-Methenyltetrahydrofolate. 5,10-Methenyltetrahydrofolate + H2O <=> 10-Formyltetrahydrofolate + H+ (R01655, EC 3.5.4.9). Catalysed by methylenetetrahydrofolate dehydrogenase (NADP+) / methenyltetrahydrofolate cyclohydrolase: Gal_02904.
5,10-Methenyltetrahydrofolate <=> 5,10-Methylenetetrahydrofolate. 5,10-Methylenetetrahydrofolate + NADP+ <=> 5,10-Methenyltetrahydrofolate + NADPH (R01220, EC 1.5.1.5). Catalysed by methylenetetrahydrofolate dehydrogenase (NADP+) / methenyltetrahydrofolate cyclohydrolase: Gal_02904.
5,10-Methylenetetrahydrofolate <=> 5-Methyltetrahydrofolate. 5-Methyltetrahydrofolate + NAD+ <=> 5,10-Methylenetetrahydrofolate + NADH + H+ (R07168, EC 1.5.1.54). Catalysed by methylenetetrahydrofolate reductase (NADH): Gal_01738, Gal_02309.
Maleic acid <=> Fumarate (R01087, EC 5.2.1.1). Catalysed by maleate isomerase: Gal_01287.
(2R)-3-Sulfolactate <=> 3-Sulfopyruvate. (2R)-3-Sulfolactate + NAD+ <=> 3-Sulfopyruvate + NADH + H+ (R07136, EC 1.1.1.37). Catalysed by malate dehydrogenase: Gal_03137.
3-Sulfopyruvate <=> Sulfoacetaldehyde. 3-Sulfopyruvate <=> Sulfoacetaldehyde + CO2 (R05774, EC 4.1.1.79). Catalysed by sulfopyruvate decarboxylase subunit alpha: Gal_02720; sulfopyruvate decarboxylase subunit beta: Gal_02721.
D-Galactonate <=> 2-Dehydro-3-deoxy-D-galactonate. D-Galactonate <=> 2-Dehydro-3-deoxy-D-galactonate + H2O (R03033, EC 4.2.1.6). Catalysed by galactonate dehydratase: Gal_03047.
L-Aspartate <=> 4-Phospho-L-aspartate. ATP + L-Aspartate <=> ADP + 4-Phospho-L-aspartate (R00480, EC 2.7.2.4). Catalysed by aspartate kinase: Gal_01041.
4-Phospho-L-aspartate <=> L-Aspartate 4-semialdehyde. L-Aspartate 4-semialdehyde + Orthophosphate + NADP+ <=> 4-Phospho-L-aspartate + NADPH + H+ (R02291, EC 1.2.1.11). Catalysed by aspartate-semialdehyde dehydrogenase: Gal_00100.
2-Hydroxy-5-carboxymethylmuconate semialdehyde <=> 5-Carboxymethyl-2-hydroxymuconate. 2-Hydroxy-5-carboxymethylmuconate semialdehyde + NAD+ + H2O <=> 5-Carboxymethyl-2-hydroxymuconate + NADH + H+ (R04418, EC 1.2.1.60). Catalysed by 5-carboxymethyl-2-hydroxymuconic-semialdehyde dehydrogenase: Gal_00026.
5-Carboxymethyl-2-hydroxymuconate <=> 5-Carboxy-2-oxohept-3-enedioate (R04379, EC 5.3.3.10). Catalysed by 5-carboxymethyl-2-hydroxymuconate isomerase: Gal_00025.
Trimethylamine <=> 2-(Methylthio)ethanesulfonate. Trimethylamine + Coenzyme M <=> 2-(Methylthio)ethanesulfonate + Dimethylamine (R09124, EC 2.1.1.250). Catalysed by trimethylamine---corrinoid protein Co-methyltransferase: Gal_01692, Gal_01938, Gal_02634.
2-Dehydro-3-deoxy-D-gluconate <=> 2-Dehydro-3-deoxy-6-phospho-D-gluconate. ATP + 2-Dehydro-3-deoxy-D-gluconate <=> ADP + 2-Dehydro-3-deoxy-6-phospho-D-gluconate (R01541, EC 2.7.1.45). Catalysed by 2-dehydro-3-deoxygluconokinase: Gal_04146.
S,S-Dimethyl-beta-propiothetin <=> Dimethyl sulfide + Acrylic acid (R02574, EC 4.4.1.3). Catalysed by dimethylpropiothetin dethiomethylase: Gal_01518.
3-Oxopropanoate <=> Acetyl-CoA. 3-Oxopropanoate + CoA + NAD+ <=> Acetyl-CoA + CO2 + NADH + H+ (R00705, EC 1.2.1.18, 1.2.1.27). Catalysed by malonate-semialdehyde dehydrogenase (acetylating) / methylmalonate-semialdehyde dehydrogenase: Gal_01594.
3-Oxopropanoate <=> Acetyl-CoA. 3-Oxopropanoate + CoA + NADP+ <=> Acetyl-CoA + CO2 + NADPH + H+ (R00706, EC 1.2.1.18). Catalysed by malonate-semialdehyde dehydrogenase (acetylating) / methylmalonate-semialdehyde dehydrogenase: Gal_01594.
Oxaloacetate <=> Phosphoenolpyruvate. ATP + Oxaloacetate <=> ADP + Phosphoenolpyruvate + CO2 (R00341, EC 4.1.1.49). Catalysed by phosphoenolpyruvate carboxykinase (ATP): Gal_00248.
Sulfate <=> Adenylyl sulfate. ATP + Sulfate <=> Diphosphate + Adenylyl sulfate (R00529, EC 2.7.7.4). Catalysed by sulfate adenylyltransferase: Gal_00912.
3'-Phosphoadenylyl sulfate <=> Sulfite. Thioredoxin + 3'-Phosphoadenylyl sulfate <=> Thioredoxin disulfide + Sulfite + Adenosine 3',5'-bisphosphate (R02021, EC 1.8.4.8). Catalysed by phosphoadenosine phosphosulfate reductase: Gal_01326.
Sulfite <=> Hydrogen sulfide. Hydrogen sulfide + 3 NADP+ + 3 H2O <=> Sulfite + 3 NADPH + 3 H+ (R00858, EC 1.8.1.2). Catalysed by sulfite reductase (NADPH) hemoprotein beta-component: Gal_01327.
2-Oxo-2,3-dihydrofuran-5-acetate <=> 3-Oxoadipate. 2-Oxo-2,3-dihydrofuran-5-acetate + H2O <=> 3-Oxoadipate (R02991, EC 3.1.1.24). Catalysed by 3-oxoadipate enol-lactonase: Gal_03044.
Thiosulfate <=> Sulfate. Thiosulfate + 5 H2O + 8 Ferricytochrome c <=> 2 Sulfate + 8 Ferrocytochrome c + 10 H+ (R10151). Catalysed by L-cysteine S-thiosulfotransferase: Gal_02160; L-cysteine S-thiosulfotransferase: Gal_02163; S-sulfosulfanyl-L-cysteine sulfohydrolase: Gal_02159; sulfane dehydrogenase subunit SoxC: Gal_02158; sulfur-oxidizing protein SoxY: Gal_02162; sulfur-oxidizing protein SoxZ: Gal_02161; S-disulfanyl-L-cysteine oxidoreductase SoxD: Gal_02157.
(Z)-But-2-ene-1,2,3-tricarboxylate <=> (2S,3R)-3-Hydroxybutane-1,2,3-tricarboxylate. (2S,3R)-3-Hydroxybutane-1,2,3-tricarboxylate <=> (Z)-But-2-ene-1,2,3-tricarboxylate + H2O (R04425, EC 4.2.1.99). Catalysed by aconitate hydratase A / 2-methylisocitrate dehydratase: Gal_01510.
Acetaldehyde <=> Acetate. Acetaldehyde + NAD+ + H2O <=> Acetate + NADH + H+ (R00710, EC 1.2.1.3). Catalysed by aldehyde dehydrogenase (NAD+): Gal_00036, Gal_03341, Gal_03362, Gal_03746, Gal_03874, Gal_04271.
Glycolate <=> Glyoxylate. Glycolate + NADP+ <=> Glyoxylate + NADPH + H+ (R00465, EC 1.1.1.79). Catalysed by glyoxylate/hydroxypyruvate reductase: Gal_00773.
Glycolate <=> Glyoxylate. Glycolate + Oxygen <=> Glyoxylate + Hydrogen peroxide (R00475, EC 1.1.3.15). Catalysed by glycolate dehydrogenase FAD-linked subunit: Gal_00459; glycolate dehydrogenase FAD-binding subunit: Gal_00460; glycolate dehydrogenase iron-sulfur subunit: Gal_00461.
Glycolate <=> Glyoxylate. Glycolate + Acceptor <=> Glyoxylate + Reduced acceptor (R00476, EC 1.1.99.14). Catalysed by glycolate dehydrogenase FAD-linked subunit: Gal_00459; glycolate dehydrogenase FAD-binding subunit: Gal_00460; glycolate dehydrogenase iron-sulfur subunit: Gal_00461.
Glycolate <=> Glyoxylate. Glycolate + NAD+ <=> Glyoxylate + NADH + H+ (R00717, EC 1.1.1.26). Catalysed by glyoxylate reductase: Gal_00598.
Fumarate + Acetoacetate <=> 4-Fumarylacetoacetate. Acetoacetate + Fumarate <=> 4-Fumarylacetoacetate + H2O (R01364, EC 3.7.1.2). Catalysed by fumarylacetoacetase: Gal_00176.
(S)-Malate <=> Glyoxylate. (S)-Malate + CoA <=> Acetyl-CoA + H2O + Glyoxylate (R00472, EC 2.3.3.9). Catalysed by malate synthase: Gal_02501.

This pathway is Microbial metabolism in diverse environments - Phaeobacter gallaeciensis DSM 26640.
KEGG pathway pgd01120
Class: Pathway map
